One subsystem of Halomonas_elongata_Model (EnuhBlaise/Halomonas-elongata-Genome-Scale-Model), a genome-scale metabolic model of Halomonas elongata: 3 reactions and 3 genes.
The model file names no subsystems; reactions are grouped by the subsystem or pathway that their identifiers have in BiGG, VMH, KEGG or MetaCyc, so a group may be only a fragment of its pathway.

- CoA + H2O → 2 H+ + Pantetheine 4'-phosphate + Adenosine 3',5'-bisphosphate in the cytosol. Acyl Carrier Protein Synthase (EC 3.6.1.-), encoded by fig_6666666_879901_peg_3434.
- FADH2 + H+ + 5,10-Methylenetetrahydrofolate → 5-Methyltetrahydrofolate + FAD in the cytosol. 5,10-methylenetetrahydrofolate reductase (FADH2) (EC 1.7.99.5), encoded by fig_6666666_879901_peg_3921.
- D-4'-Phosphopantothenate + CTP + L-Cysteine → N-((R)-4-Phosphopantothenoyl)-L-cysteine + CDP + H+ + Phosphate in the cytosol. Phosphopantothenate-cysteine ligase (EC 6.3.2.5), encoded by fig_6666666_879901_peg_2287.

Genes: fig_6666666_879901_peg_3434, fig_6666666_879901_peg_3921, fig_6666666_879901_peg_2287

Subsystem: Vitamins and Cofactor Biosynthesis